One subsystem of SRR9205976.asm1 (Gibbons-Lab/2021_microbiome_course_data), a genome-scale metabolic model of an organism or community that the file does not name: 8 reactions and 4 genes.
The model file names no subsystems; reactions are grouped by the subsystem or pathway that their identifiers have in BiGG, VMH, KEGG or MetaCyc, so a group may be only a fragment of its pathway.

1. HMEDS
   2-C-methyl-D-erythritol 2,4-cyclodiphosphate + 2 Reduced ferredoxin => 2 Oxidized ferredoxin + H2O + Hmbpp c  (cytosol)
   Genes: k141_25_126

2. HMEDR
   2 H+ + Hmbpp c + NADH => H2O + Isopentenyl diphosphate + NAD+  (cytosol)
   Genes: k141_25_42

3. DCPDPS
   Farnesyl diphosphate + 7 Isopentenyl diphosphate => (E,E,E,E,E,E,E,Z,Z) Decaprenyl diphosphate + 7 Diphosphate  (cytosol)

4. UDPDPS2
   (E,E,E,E,E,E,E,Z,Z) Decaprenyl diphosphate + Isopentenyl diphosphate + H+ => Diphosphate + Undecaprenyl diphosphate  (cytosol)
   Genes: k141_51_16

5. Decaprenyl synthase, EC 2.5.1.91
   Farnesyl diphosphate + 7 Isopentenyl diphosphate => All trans Decaprenyl diphosphate + 7 Diphosphate  (cytosol)
   Genes: k141_38_297 or k141_51_16

6. Undecaprenyl-diphosphate synthase
   All trans Decaprenyl diphosphate + Isopentenyl diphosphate + H+ => Diphosphate + Undecaprenyl diphosphate  (cytosol)
   Genes: k141_51_16

7. IPDPUDCT
   Geranylgeranyl diphosphate + 7 Isopentenyl diphosphate + H+ => 7 Diphosphate + Undecaprenyl diphosphate  (cytosol)
   Genes: k141_51_16

8. 2C-methyl-D-erythritol 2,4 cyclodiphosphate dehydratase
   2-C-methyl-D-erythritol 2,4-cyclodiphosphate + H+ => 1-hydroxy-2-methyl-2-(E)-butenyl 4-diphosphate + H2O  (cytosol)
   Genes: k141_25_126

Subsystem: Polyprenyl Metabolism